Carnitine degradation in Pseudomonas aeruginosa PAO1
Subsystem of genome-scale metabolic model for Pseudomonas aeruginosa PAO1 (medeirosfilho1/Integration-paeruginosa), a genome-scale metabolic model of Pseudomonas aeruginosa PAO1. It holds 3 reactions and 1 gene.

- NAD + Carnitine → NADH + H+ + 3-Dehydrocarnitine in the cytosol. Carnitine:NAD+ 3-oxidoreductase (EC 1.1.1.108), encoded by cdhA. PROTEIN_ASSOCIATION: CdhA
PROTEIN_CLASS: 1.1.1.108
SOURCE: Curation
DGR: 3.76
DGR_ERROR: 1.08
KEGG: R02395
METACYC: CARNITINE-3-DEHYDROGENASE-RXN
BIGG: null
IMO1056: null
KEGG_PATHWAY: null
METACYC_PATHWAY: PWY-7472#
MODELSEED_PATHWAY: null
REFERENCES: null
- H+ + 3-Dehydrocarnitine → CO2 + Trimethylaminoacetone in the cytosol. 3-Oxidoreductase decarboxylase, no gene assigned. PROTEIN_ASSOCIATION: null
PROTEIN_CLASS: null
SOURCE: Curation
DGR: -4.9
DGR_ERROR: 1
KEGG: null
METACYC: RXN-5881
BIGG: null
IMO1056: null
KEGG_PATHWAY: null
METACYC_PATHWAY: D-carnitine degradation I
MODELSEED_PATHWAY: null
REFERENCES: null
- H2O + 2 NAD + O2 + Trimethylaminoacetone → 2 NADH + CO2 + 3 H+ + BET in the cytosol. Trimethylaminoacetone dehydrogenase, no gene assigned. PROTEIN_ASSOCIATION: null
PROTEIN_CLASS: null
SOURCE: Curation
DGR: -113.94946
DGR_ERROR: 1
KEGG: null
METACYC: RXN-5882
BIGG: null
IMO1056: null
KEGG_PATHWAY: null
METACYC_PATHWAY: D-carnitine degradation I
MODELSEED_PATHWAY: null
REFERENCES: null